Galactose metabolism in Slackia heliotrinireducens DSM 20476
Subsystem of KBase model GCF_000023885.1, a genome-scale metabolic model of Slackia heliotrinireducens DSM 20476. It holds 6 reactions and 6 genes.
The model file names no subsystems; reactions are grouped by the subsystem or pathway that their identifiers have in BiGG, VMH, KEGG or MetaCyc, so a group may be only a fragment of its pathway.

- UDP-glucose <=> UDP-galactose in the cytosol. UDPglucose 4-epimerase (EC 5.1.3.2), encoded by SHEL_RS13515. KEGG R00291.
- UDP-galactose <=> UDP-D-galacto-1,4-furanose in the cytosol. UDP-D-galactopyranose furanomutase (EC 5.4.99.9), encoded by SHEL_RS07235. KEGG R00505.
- UTP + D-Galactose 1-phosphate <=> PPi + UDP-galactose in the cytosol. UTP:alpha-D-galactose-1-phosphate uridylyltransferase (EC 2.7.7.10), encoded by SHEL_RS03150. KEGG R00502.
- NAD + Galactitol 1-phosphate <=> NADH + H+ + D-Tagatose 6-phosphate in the cytosol. Galactitol-1-phosphate:NAD oxidoreductase (EC 1.1.1.-, 1.1.1.251), encoded by SHEL_RS07130. KEGG R05571.
- ATP + D-Tagatose 6-phosphate <=> ADP + H+ + D-Tagatose 1,6-biphosphate in the cytosol. ATP:D-tagatose-6-phosphate 1-phosphotransferase (EC 2.7.1.11, 2.7.1.144, 2.7.1.56), encoded by SHEL_RS06515. KEGG R03236.
- ATP + Galactose <=> ADP + H+ + D-Galactose 1-phosphate in the cytosol. ATP:D-galactose 1-phosphotransferase (EC 2.7.1.6), encoded by SHEL_RS03155. KEGG R01092.

Genes: SHEL_RS06515, SHEL_RS13515, SHEL_RS07235, SHEL_RS07130, SHEL_RS03150, SHEL_RS03155